One subsystem of EMBL GEMs Clostridium stercorarium subsp stercorarium DSM 8532, a genome-scale metabolic model of Clostridium stercorarium subsp stercorarium DSM 8532: 7 reactions and 5 genes.
The model file names no subsystems; reactions are grouped by the subsystem or pathway that their identifiers have in BiGG, VMH, KEGG or MetaCyc, so a group may be only a fragment of its pathway.

reaction | equation | compartment | EC | gene rule | PMID
Carboxyspermidine dehydrogenase | L-Aspartate 4-semialdehyde + H+ + NADPH + Putrescine => H2O + NADP+ + Carboxyspermidine | cytosol | 1.5.1.43 | WP_015359459.1 | -
Carboxynorspermidine decarboxylase | H+ + Carboxyspermidine => CO2 + Spermidine | cytosol | 4.1.1.96 | WP_015359458.1 | -
LL-diaminopimelate aminotransferase | LL-2,6-Diaminoheptanedioate + 2-Oxoglutarate => L-Glutamate + H+ + H2O + 2,3,4,5-Tetrahydrodipicolinate | cytosol | 2.6.1.83 | WP_015358648.1 | -
Ornithine transacetylase | N2-Acetyl-L-ornithine + L-Glutamate <=> N-Acetyl-L-glutamate + Ornithine | cytosol | 2.3.1.35 | WP_015359845.1 | -
Phenylacetate-CoA ligase (hydroxyphenylacetate) | ATP + CoA + 4-Hydroxyphenylacetate => AMP + Diphosphate + 4 Hydroxyphenylacetyl CoA C29H42N7O18P3S | cytosol | 6.2.1.- | WP_015358492.1 | -
Phenylacetate-CoA ligase (indoleacetate) | ATP + CoA + Indole 3 acetate => AMP + Diphosphate + S-2-(indol-3-yl)acetyl-CoA | cytosol | - | WP_015358492.1 | -
Phosphoserine:homoserine phosphotransferase | L-Homoserine + O-Phospho-L-serine => O-Phospho-L-homoserine + L-Serine | cytosol | - | - | -

Subsystem: Amino Acid Metabolism